One subsystem of Lactobacillus brevis strain 100D8 (Tjmoutinho/Lactobacillus), a genome-scale metabolic model of Levilactobacillus brevis: 7 reactions and 4 genes.
The model file names no subsystems; reactions are grouped by the subsystem or pathway that their identifiers have in BiGG, VMH, KEGG or MetaCyc, so a group may be only a fragment of its pathway.

- ATP + L-Lysine + UDP-N-acetylmuramoyl-L-alanyl-D-glutamate <-> ADP + Phosphate + H+ + UDP-N-acetylmuramoyl-L-alanyl-D-glutamyl-L-lysine in the cytosol. UDP-N-acetylmuramoyl-L-alanyl-D-glutamate:L-lysine gamma-ligase (ADP-forming) (EC 6.3.2.7), encoded by 1580__SBML_DOTySBML_DOT__peg_._1809.
- H2O + Bactoprenyl diphosphate -> Phosphate + 2 H+ + Undecaprenylphosphate in the cytosol. Undecaprenyl-diphosphate phosphohydrolase (EC 3.6.1.27), no gene assigned.
- Undecaprenylphosphate + UDPMurAc(oyl-L-Ala-D-gamma-Glu-L-Lys-D-Ala-D-Ala) <-> UMP + MurAc(oyl-L-Ala-D-gamma-Glu-L-Lys-D-Ala-D-Ala)-diphospho- undecaprenol in the cytosol. UDPMurAc(oyl-L-Ala-D-gamma-Glu-L-Lys-D-Ala-D-Ala):undecaprenyl-phosphate phospho-N-acetylmuramoyl-pentapeptide-transferase (EC 2.7.8.13), encoded by 1580__SBML_DOTySBML_DOT__peg_._2230.
- Undecaprenylphosphate + UDP-N-acetylmuramoyl-L-alanyl-D-glutamyl-6-carboxy-L-lysyl-D-alanyl- D-alanine <-> UMP + Undecaprenyl-diphospho-N-acetylmuramoyl-L-alanyl-D-glutamyl-meso-2-6-diaminopimeloyl-D-alanyl-D-alanine in the cytosol. UDP-N-acetylmuramoyl-L-alanyl-gamma-D-glutamyl-meso-2,6-diaminopimeloyl-D-alanyl-D-alanine:undecaprenyl-phosphate phospho-N-acetylmuramoyl-pentapeptide-transferase (EC 2.7.8.13), encoded by 1580__SBML_DOTySBML_DOT__peg_._2230.
- UDP-N-acetylglucosamine + Undecaprenyl-diphospho-N-acetylmuramoyl-L-alanyl-D-glutamyl-meso-2-6-diaminopimeloyl-D-alanyl-D-alanine <-> UDP + Undecaprenyl-diphospho-N-acetylmuramoyl--N-acetylglucosamine-L-ala-D-glu-meso-2-6-diaminopimeloyl-D-ala-D-ala in the cytosol. UDP-N-acetyl-D-glucosamine:undecaprenyl-diphospho-N-acetylmuramoyl-L-alanyl-gamma-D-glutamyl-meso-2,6-diaminopimeloyl-D-alanyl-D-alanine 4-beta-N-acetylglucosaminlytransferase (EC 2.4.1.227), encoded by 1580__SBML_DOTySBML_DOT__peg_._2228.
- UDP-N-acetylglucosamine + MurAc(oyl-L-Ala-D-gamma-Glu-L-Lys-D-Ala-D-Ala)-diphospho- undecaprenol <-> UDP + Undecaprenyl-diphospho-N-acetylmuramoyl-(N-acetylglucosamine)-L-alanyl-gamma-D-glutamyl-L-lysyl-D-alanyl-D-alanine in the cytosol. UDP-N-acetyl-D-glucosamine:N-acetyl-alpha-D-muramyl(oyl-L-Ala-gamma-D-Glu-L-Lys-D-Ala-D-Ala)-diphosphoundecaprenol 4-beta-N-acetylglucosaminlytransferase (EC 2.4.1.227), encoded by 1580__SBML_DOTySBML_DOT__peg_._2228.
- ATP + NH3 + Undecaprenyl-diphospho-N-acetylmuramoyl-(N-acetylglucosamine)-L-alanyl-gamma-D-glutamyl-L-lysyl-D-alanyl-D-alanine -> ADP + Phosphate + H+ + Undecaprenyl-diphospho-N-acetylmuramoyl-(N-acetylglucosamine)-L-alanyl-D-isoglutaminyl-L-lysyl-D-alanyl-D-alanine in the cytosol. Undecaprenyl-diphospho-N-acetylmuramoyl-(N-acetylglucosamine)-L-alanyl-gamma-D-glutamyl-L-lysyl-D-alanyl-D-alanine:ammonia ligase (ADP-forming) (EC 6.3.5.-), encoded by 1580__SBML_DOTySBML_DOT__peg_._1818.

Genes: 1580__SBML_DOTySBML_DOT__peg_._2228, 1580__SBML_DOTySBML_DOT__peg_._2230, 1580__SBML_DOTySBML_DOT__peg_._1809, 1580__SBML_DOTySBML_DOT__peg_._1818

Subsystem: Peptidoglycan biosynthesis